One subsystem of Path2Models BMID000000141376, a genome-scale metabolic model of Phenylobacterium zucineum (strain HLK1): 3 reactions and 3 genes.
The model assigns no subsystems; reactions are grouped by the KEGG pathway of their KEGG reaction, so a group may be only a fragment of its pathway. Arrows are two-way because the pipeline did not curate directions.

1. ATP:D-glucose 6-phosphotransferase, EC 2.7.1.1, 2.7.1.2
   H(+) + beta-D-glucose 6-phosphate(2-) + ADP ⇌ ATP + D-glucopyranose  (intracellular)
   Genes: PHZ_c3251 or PHZ_p0117

2. FMNH2:NADP+ oxidoreductase, EC 1.5.1.-, 1.5.1.29, 1.5.1.38, 1.5.1.39
   2 H(+) + flavin mononucleotide + NADPH ⇌ FMNH2 + NADP(+)  (intracellular)
   Genes: PHZ_c3297

3. FMNH2:NAD+ oxidoreductase, EC 1.5.1.-, 1.5.1.29, 1.5.1.39, 1.5.1.41, 1.5.1.42
   2 H(+) + NADH(2-) + flavin mononucleotide ⇌ FMNH2 + NAD(+)  (intracellular)
   Genes: PHZ_c3297

Subsystem: Butirosin and neomycin biosynthesis